Riboflavin metabolism in Lentilactobacillus parabuchneri
Subsystem of Lactobacillus parabuchneri strain FAM21809 (Tjmoutinho/Lactobacillus), a genome-scale metabolic model of Lentilactobacillus parabuchneri. It holds 8 reactions and 6 genes.
The model file names no subsystems; reactions are grouped by the subsystem or pathway that their identifiers have in BiGG, VMH, KEGG or MetaCyc, so a group may be only a fragment of its pathway.

- D-Ribulose5-phosphate => Formate + H+ + 3-4-dihydroxy-2-butanone4-phosphate in the cytosol. D-ribulose 5-phosphate formate-lyase (L-3,4-dihydroxybutan-2-one 4-phosphate-forming) (EC 4.1.99.12), encoded by 152331_._26_._peg_._133 and 152331_._26_._peg_._133.
- 4--1-D-Ribitylamino-5-aminouracil + 3-4-dihydroxy-2-butanone4-phosphate <=> 2 H2O + Phosphate + H+ + 6-7-Dimethyl-8--1-D-ribityllumazine in the cytosol. 5-amino-6-(D-ribitylamino)uracil butanedionetransferase (EC 2.5.1.78), encoded by 152331_._26_._peg_._132.
- H+ + 2 6-7-Dimethyl-8--1-D-ribityllumazine => Riboflavin + 4--1-D-Ribitylamino-5-aminouracil in the cytosol. 6,7-Dimethyl-8-(1-D-ribityl)lumazine:6,7-dimethyl-8-(1-D-ribityl)lumazine 2,3-butanediyltransferase (EC 2.5.1.9), encoded by 152331_._26_._peg_._134.
- ATP + Riboflavin <=> ADP + FMN + H+ in the cytosol. ATP:riboflavin 5'-phosphotransferase (EC 2.7.1.26), encoded by 152331_._26_._peg_._2408 and 152331_._26_._peg_._2408.
- ATP + FMN => PPi + FAD in the cytosol. ATP:FMN adenylyltransferase (EC 2.7.7.2), encoded by 152331_._26_._peg_._2408 and 152331_._26_._peg_._2408.
- 3 H2O + GTP => PPi + Formate + 3 H+ + 2,5-Diamino-6-(5'-phosphoribosylamino)-4-pyrimidineone in the cytosol. GTP 7,8-8,9-dihydrolase (diphosphate-forming) (EC 3.5.4.25), encoded by 152331_._26_._peg_._133.
- H2O + H+ + 2,5-Diamino-6-(5'-phosphoribosylamino)-4-pyrimidineone => NH3 + 5-Amino-6--5-phosphoribosylaminouracil in the cytosol. 2,5-Diamino-6-hydroxy-4-(5-phosphoribosylamino)-pyrimidine 2-aminohydrolase (EC 3.5.4.26), encoded by (152331_._26_._peg_._135 and 152331_._26_._peg_._135) or 152331_._26_._peg_._1482.
- NADP + 5-Amino-6--5-phosphoribitylaminouracil <=> NADPH + H+ + 5-Amino-6--5-phosphoribosylaminouracil in the cytosol. 5-amino-6-(5-phosphoribitylamino)uracil:NADP+ 1'-oxidoreductase (EC 1.1.1.193), encoded by 152331_._26_._peg_._135 or 152331_._26_._peg_._135.